Glycerophospholipid metabolism in Mycobacterium sp. (strain MCS)
Subsystem of Path2Models BMID000000140704, a genome-scale metabolic model of Mycobacterium sp. (strain MCS). It holds 15 reactions and 26 genes.
The model assigns no subsystems; reactions are grouped by the KEGG pathway of their KEGG reaction, so a group may be only a fragment of its pathway. Arrows are two-way because the pipeline did not curate directions.

- H(+) + CMP + 3-sn-phosphatidyl-L-serine ⇌ a CDP-diacylglycerol + L-serine in the intracellular. CDP-diacylglycerol:L-serine 3-phosphatidyltransferase (EC 2.7.8.8), encoded by Mmcs_0593 or MetaCyc_GHQ8_598_MONOMER. KEGG R01800.
- H(+) + diphosphate(3-) + a CDP-diacylglycerol ⇌ H(+) + a 1,2-diacylglycerol-3-phosphate + CTP(3-) in the intracellular. CTP:phosphatidate cytidyltransferase (EC 2.7.7.41), encoded by Mmcs_2005 or MetaCyc_GHQ8_2019_MONOMER. KEGG R01799.
- a 1,2-diacylglycerol-3-phosphate + CoA ⇌ 1-acyl-sn-glycerol 3-phosphate + acyl-CoA in the intracellular. acyl-CoA:1-acyl-sn-glycerol-3-phosphate 2-O-acyltransferase (EC 2.3.1.51), encoded by Mmcs_3277 or MetaCyc_GHQ8_3653_MONOMER. KEGG R02241.
- CoA + 1-acyl-sn-glycerol 3-phosphate ⇌ acyl-CoA + sn-glycerol 3-phosphate(2-) in the intracellular. acyl-CoA:sn-glycerol-3-phosphate 1-O-acyltransferase (EC 2.3.1.15), encoded by Mmcs_3618 or MetaCyc_GHQ8_3652_MONOMER. KEGG R00851.
- H2O + sn-glycero-3-phosphoethanolamine zwitterion ⇌ H(+) + ethanolamine + sn-glycerol 3-phosphate(2-) in the intracellular. sn-Glycero-3-phosphoethanolamine glycerophosphohydrolase (EC 3.1.4.2, 3.1.4.46), encoded by Mmcs_4734 or Mmcs_5040. KEGG R01470.
- ethanolamine + 3-sn-phosphatidyl-L-serine ⇌ sn-glycero-3-phosphoethanolamine zwitterion + L-serine in the intracellular. L-1-phosphatidylethanolamine:L-serine phosphatidyltransferase (EC 2.7.8.29), encoded by Mmcs_0594. KEGG R07376.
- H(+) + 3-sn-phosphatidyl-L-serine ⇌ CO(2) + sn-glycero-3-phosphoethanolamine zwitterion in the intracellular. Phsophatidyl-L-serine carboxy-lyase (EC 4.1.1.65), encoded by Mmcs_0594 or MetaCyc_GHQ8_599_MONOMER. KEGG R02055.
- H(+) + NADH(2-) + glycerone phosphate ⇌ sn-glycerol 3-phosphate(2-) + NAD(+) in the intracellular. sn-Glycerol-3-phosphate:NAD+ 2-oxidoreductase (EC 1.1.1.261, 1.1.1.8, 1.1.1.94), encoded by Mmcs_0774 or Mmcs_1927. KEGG R00842.
- H(+) + NADPH + glycerone phosphate ⇌ NADP(+) + sn-glycerol 3-phosphate(2-) in the intracellular. sn-Glycerol-3-phosphate:NADP+ 2-oxidoreductase (EC 1.1.1.261, 1.1.1.94), encoded by Mmcs_0774 or Mmcs_1927 or MetaCyc_GHQ8_779_MONOMER or MetaCyc_GHQ8_1941_MONOMER. KEGG R00844.
- H(+) + sn-glycerol 3-phosphate(2-) + FAD ⇌ H(+) + FADH2 + glycerone phosphate in the intracellular. sn-Glycerol-3-phosphate:(acceptor) 2-oxidoreductase (EC 1.1.5.3, 1.1.99.5), encoded by Mmcs_1250 or Mmcs_3372 or Mmcs_3534. KEGG R00848.
- H2O + L-alpha-glycerophosphocholine ⇌ H(+) + sn-glycerol 3-phosphate(2-) + choline in the intracellular. sn-Glycero-3-phosphocholine glycerophosphohydrolase (EC 3.1.4.2, 3.1.4.46), encoded by Mmcs_4734 or Mmcs_5040. KEGG R01030.
- H(+) + CMP + 3-(3-sn-phosphatidyl)-sn-glycerol 1-phosphate ⇌ a CDP-diacylglycerol + sn-glycerol 3-phosphate(2-) in the intracellular. CDP-diacylglycerol:sn-glycerol-3-phosphate 3-phosphatidyltransferase (EC 2.7.8.5), encoded by Mmcs_2123 or Mmcs_2244 or Mmcs_2849 or MetaCyc_GHQ8_2137_MONOMER. KEGG R01801.
- H(+) + CMP + a 1-phosphatidyl-1D-myo-inositol ⇌ myo-inositol + a CDP-diacylglycerol in the intracellular. CDP-diacylglycerol:myo-inositol 3-phosphatidyltransferase (EC 2.7.8.11), encoded by MetaCyc_GHQ8_2262_MONOMER. KEGG R01802.
- H2O + 3-(3-sn-phosphatidyl)-sn-glycerol 1-phosphate ⇌ sn-glycerol 3-phosphate(2-) + phosphate in the intracellular. Phosphatidylglycerophosphate phosphohydrolase (EC 3.1.3.27), no gene assigned. KEGG R02029.
- H(+) + a 1,2-diacylglycerol-3-phosphate + ADP ⇌ ATP + 1,2-diacyl-sn-glycerol in the intracellular. ATP:1,2-diacylglycerol 3-phosphotransferase (EC 2.7.1.107), encoded by MetaCyc_GHQ8_1393_MONOMER or MetaCyc_GHQ8_3405_MONOMER. KEGG R02240.

Genes: Mmcs_0593, MetaCyc_GHQ8_598_MONOMER, Mmcs_3277, MetaCyc_GHQ8_3653_MONOMER, Mmcs_3618, MetaCyc_GHQ8_3652_MONOMER, Mmcs_4734, Mmcs_5040, Mmcs_0774, Mmcs_1927, MetaCyc_GHQ8_779_MONOMER, MetaCyc_GHQ8_1941_MONOMER, Mmcs_1250, Mmcs_3372, Mmcs_3534, Mmcs_2005, MetaCyc_GHQ8_2019_MONOMER, Mmcs_0594, MetaCyc_GHQ8_599_MONOMER, Mmcs_2123, Mmcs_2244, Mmcs_2849, MetaCyc_GHQ8_2137_MONOMER, MetaCyc_GHQ8_2262_MONOMER, MetaCyc_GHQ8_1393_MONOMER, MetaCyc_GHQ8_3405_MONOMER